One subsystem of iEhel (maureencarey/paradigm), a genome-scale metabolic model of an organism or community that the file does not name: 13 reactions.
The model file names no subsystems; reactions are grouped by the subsystem or pathway that their identifiers have in BiGG, VMH, KEGG or MetaCyc, so a group may be only a fragment of its pathway.

- ATP + Coenzyme A + Octadecanoate (n-C18:0) -> AMP + Diphosphate + Stearyl CoA n C180CoA in the cytoplasm. Fatty acid  CoA ligase  octadecanoate (EC 6.2.1.3), no gene assigned. Rhea 33616, 33618; MetaNetX MNXR99164.
- ATP + Coenzyme A + Tetradecanoate (n-C14:0) -> AMP + Diphosphate + Tetradecanoyl-CoA (n-C14:0CoA) in the cytoplasm. Fatty acid  CoA ligase  tetradecanoate, no gene assigned. MetaNetX MNXR99145.
- 6 Coenzyme A + 6 H2O + 6 Nicotinamide adenine dinucleotide + Nicotinamide adenine dinucleotide phosphate - reduced + 6 O2 + Tetradecenoyl-CoA (n-C14:1CoA) -> 7 Acetyl-CoA + 6 Hydrogen peroxide + 5 H+ + 6 Nicotinamide adenine dinucleotide - reduced + Nicotinamide adenine dinucleotide phosphate in the cytoplasm. Fatty acid oxidation, no gene assigned. MetaNetX MNXR99248.
- 7 Coenzyme A + 7 H2O + Hexadecenoyl-CoA (n-C16:1CoA) + 7 Nicotinamide adenine dinucleotide + 6 O2 -> 8 Acetyl-CoA + 6 Hydrogen peroxide + 7 H+ + 7 Nicotinamide adenine dinucleotide - reduced in the cytoplasm. Fatty acid oxidation, no gene assigned. MetaNetX MNXR99251.
- 8 Coenzyme A + 8 H2O + 8 Nicotinamide adenine dinucleotide + Nicotinamide adenine dinucleotide phosphate - reduced + 8 O2 + Octadecenoyl-CoA (n-C18:1CoA) -> 9 Acetyl-CoA + 8 Hydrogen peroxide + 7 H+ + 8 Nicotinamide adenine dinucleotide - reduced + Nicotinamide adenine dinucleotide phosphate in the cytoplasm. Fatty acid oxidation, no gene assigned. MetaNetX MNXR99252.
- 8 Coenzyme A + 8 H2O + 8 Nicotinamide adenine dinucleotide + 7 O2 + Octadecenoyl-CoA (n-C18:1CoA) -> 9 Acetyl-CoA + 7 Hydrogen peroxide + 8 H+ + 8 Nicotinamide adenine dinucleotide - reduced in the cytoplasm. Fatty acid oxidation, no gene assigned. MetaNetX MNXR99253.
- 8 Coenzyme A + 8 H2O + 8 Nicotinamide adenine dinucleotide + 2 Nicotinamide adenine dinucleotide phosphate - reduced + 8 O2 + Octadecynoyl CoA n C182CoA -> 9 Acetyl-CoA + 8 Hydrogen peroxide + 6 H+ + 8 Nicotinamide adenine dinucleotide - reduced + 2 Nicotinamide adenine dinucleotide phosphate in the cytoplasm. Fatty acid oxidation, no gene assigned. MetaNetX MNXR99254.
- 8 Coenzyme A + 8 H2O + 8 Nicotinamide adenine dinucleotide + Nicotinamide adenine dinucleotide phosphate - reduced + 7 O2 + Octadecynoyl CoA n C182CoA -> 9 Acetyl-CoA + 7 Hydrogen peroxide + 7 H+ + 8 Nicotinamide adenine dinucleotide - reduced + Nicotinamide adenine dinucleotide phosphate in the cytoplasm. Fatty acid oxidation, no gene assigned. MetaNetX MNXR99255.
- 3 Coenzyme A + 3 H2O + 3 Nicotinamide adenine dinucleotide + 3 O2 + Tetracosanoyl CoA n C240CoA -> 3 Acetyl-CoA + 3 Hydrogen peroxide + 3 H+ + 3 Nicotinamide adenine dinucleotide - reduced + Stearoyl-CoA (n-C18:0CoA) in the cytoplasm. Fatty acid oxidation  tetradecansoyl CoA   peroxisomal, no gene assigned. MetaNetX MNXR99258.
- 7 Coenzyme A + 7 H2O + Hexadecenoyl-CoA (n-C16:1CoA) + 7 Nicotinamide adenine dinucleotide + Nicotinamide adenine dinucleotide phosphate - reduced + 7 O2 -> 8 Acetyl-CoA + 7 Hydrogen peroxide + 6 H+ + 7 Nicotinamide adenine dinucleotide - reduced + Nicotinamide adenine dinucleotide phosphate in the cytoplasm. Fatty acid oxidation, no gene assigned. MetaNetX MNXR99250.
- 3 Coenzyme A + 3 H2O + 3 Nicotinamide adenine dinucleotide + 3 O2 + Octanoyl-CoA (n-C8:0CoA) -> 4 Acetyl-CoA + 3 Hydrogen peroxide + 3 H+ + 3 Nicotinamide adenine dinucleotide - reduced in the cytoplasm. Fatty acid oxidation  octanoyl CoA   peroxisomal, no gene assigned. MetaNetX MNXR99261.
- 6 Coenzyme A + 6 H2O + 6 Nicotinamide adenine dinucleotide + 5 O2 + Tetradecenoyl-CoA (n-C14:1CoA) -> 7 Acetyl-CoA + 5 Hydrogen peroxide + 6 H+ + 6 Nicotinamide adenine dinucleotide - reduced in the cytoplasm. Fatty acid oxidation, no gene assigned. MetaNetX MNXR99249.
- 8 Coenzyme A + 8 H2O + 8 Nicotinamide adenine dinucleotide + 6 O2 + Octadecynoyl CoA n C182CoA -> 9 Acetyl-CoA + 6 Hydrogen peroxide + 8 H+ + 8 Nicotinamide adenine dinucleotide - reduced in the cytoplasm. Fatty acid oxidation, no gene assigned. MetaNetX MNXR99256.

Subsystem: Fatty Acid Degradation